Cardiolipin Biosynthesis CL(i-14:0/i-13:0/a-13:0/i-16:0)[rac] (SMP0383559)

Organism: Homo sapiens
Category: Metabolite Pathway / Metabolic

Reactions among these elements:
1. Dihydroxyacetone phosphate + NADH => Glycerol 3-phosphate + NAD; catalyst: Glycerol-3-phosphate dehydrogenase [NAD(+)], cytoplasmic (GPD1)
2. Isotetradecanoyl-CoA + Glycerol 3-phosphate => Coenzyme A + LysoPA(i-14:0/0:0); catalyst: Glycerol-3-phosphate acyltransferase (GPAM)
3. LysoPA(i-14:0/0:0) + Isotridecanoyl-CoA => PA(i-14:0/i-13:0) + Coenzyme A; catalyst: 1-Acyl-sn-glycerol-3-phosphate acyltransferase epsilon (AGPAT5)
4. Cytidine triphosphate + PA(i-14:0/i-13:0) => Pyrophosphate + CDP-DG(i-14:0/i-13:0); catalyst: Phosphatidate cytidylyltransferase 2 (CDS2)
5. CDP-DG(i-14:0/i-13:0) + Glycerol 3-phosphate => PGP(i-14:0/i-13:0) + Cytidine monophosphate; catalyst: CDP-diacylglycerol--glycerol-3-phosphate 3-phosphatidyltransferase, mitochondrial (PGS1)

Proteins:
Glycerol-3-phosphate dehydrogenase [NAD(+)], cytoplasmic (GPD1, P21695); 1-Acyl-sn-glycerol-3-phosphate acyltransferase epsilon (AGPAT5, Q9NUQ2); Phosphatidate cytidylyltransferase 2 (CDS2, O95674); CDP-diacylglycerol--glycerol-3-phosphate 3-phosphatidyltransferase, mitochondrial (PGS1, Q32NB8); Phosphatidylglycerophosphatase and protein-tyrosine phosphatase 1 (PTPMT1, Q8WUK0); Cardiolipin synthase (CRLS1, Q9UJA2); Glycerol-3-phosphate acyltransferase

Genes in the diagram:
GPAM

Metabolites:
CDP-DG(a-13:0/i-16:0); CDP-DG(i-14:0/i-13:0); Coenzyme A; Cytidine monophosphate; Cytidine triphosphate; Dihydroxyacetone phosphate; Glycerol 3-phosphate; Hydrogen Ion; Isotetradecanoyl-CoA; Isotridecanoyl-CoA; LysoPA(i-14:0/0:0); NAD; NADH; PA(i-14:0/i-13:0); PG(16:0/16:0); PGP(i-14:0/i-13:0); Phosphate; Pyrophosphate; Water

Summary:
Cardiolipin (CL) is an important component of the inner mitochondrial membrane where it constitutes about 20% of the total lipid composition. It is essential for the optimal function of numerous enzymes that are involved in mitochondrial energy metabolism (Wikipedia). Cardiolipin biosynthesis occurs mainly in the mitochondria, but there also exists an alternative synthesis route for CDP-diacylglycerol that takes place in the endoplasmic reticulum. This second route may supplement this pathway. All membrane-localized enzymes are coloured dark green in the image. First, dihydroxyacetone phosphate (or glycerone phosphate) from glycolysis is used by the cytosolic enzyme glycerol-3-phosphate dehydrogenase [NAD(+)] to synthesize sn-glycerol 3-phosphate. Second, the mitochondrial outer membrane enzyme glycerol-3-phosphate acyltransferase esterifies an acyl-group to the sn-1 position of sn-glycerol 3-phosphate to form 1-acyl-sn-glycerol 3-phosphate (lysophosphatidic acid or LPA). Third, the enzyme 1-acyl-sn-glycerol-3-phosphate acyltransferase converts LPA into phosphatidic acid (PA or 1,2-diacyl-sn-glycerol 3-phosphate) by esterifying an acyl-group to the sn-2 position of the glycerol backbone. PA is then transferred to the inner mitochondrial membrane to continue cardiolipin synthesis. Fourth, magnesium-dependent phosphatidate cytidylyltransferase catalyzes the conversion of PA into CDP-diacylglycerol. Fifth, CDP-diacylglycerol--glycerol-3-phosphate 3-phosphatidyltransferase synthesizes phosphatidylglycerophosphate (PGP). Sixth, phosphatidylglycerophosphatase and protein-tyrosine phosphatase dephosphorylates PGP to form phosphatidylglycerol (PG). Last, cardiolipin synthase catalyzes the synthesis of cardiolipin by transferring a phosphatidyl group from a second CDP-diacylglycerol to PG. It requires a divalent metal cation cofactor.

References:
PMID 16678169, PMID 21173190, PMID 22409430, PMID 18238778, PMID 16460752, PMID 24549054, PMID 7772607, PMID 14702039, PMID 17974005